Glycolysis/gluconeogenesis in Homo sapiens
Subsystem of ecModel (SysBioChalmers/EnzymeConstrained_humanModels), a genome-scale metabolic model of Homo sapiens. It holds 3 reactions and 3 genes.
The model file names no subsystems; reactions are grouped by the subsystem or pathway that their identifiers have in BiGG, VMH, KEGG or MetaCyc, so a group may be only a fragment of its pathway.

1. Diphosphoglyceromutase (arm) (arm_DPGM)
   1,3-bisphospho-D-glycerate -> pmet_DPGM  (cytosol)
   Genes: PGAM1 or BPGM

2. Glycerol-3-Phosphate Dehydrogenase (FAD), Mitochondrial (No1) (G3PD2mNo1)
   FAD [mitochondria] + sn-glycerol-3-phosphate [cytosol] + 8.34168e-06 prot_P43304 [extracellular] -> DHAP [cytosol] + FADH2 [mitochondria]
   Genes: GPD2

3. Diphosphoglyceromutase (reversible) (arm) (arm_DPGM_REV)
   2,3-bisphospho-D-glycerate + H+ -> pmet_DPGM_REV  (cytosol)
   Genes: PGAM1 or BPGM